Path2Models BMID000000142316: Nitrogen metabolism
Organism: Candidatus Methanomethylophilus alvus Mx1201
8 reactions and 7 genes.
The model assigns no subsystems; reactions are grouped by the KEGG pathway of their KEGG reaction, so a group may be only a fragment of its pathway. Arrows are two-way because the pipeline did not curate directions.

reaction | equation | compartment | EC | gene rule | PMID
L-Glutamate:ammonia ligase (ADP-forming) | H(+) + L-glutamine zwitterion + ADP + phosphate <-> NH4(+) + ATP + L-glutamate | intracellular | 6.3.1.2 | MMALV_RS07810 [MMALV_16060] | -
L-Glutamate:NADP+ oxidoreductase (transaminating) | H(+) + 2-oxoglutarate + L-glutamine zwitterion + NADPH <-> NADP(+) + 2 L-glutamate | intracellular | 1.4.1.13 | gltB [MMALV_16050] or MMALV_RS00790 [MMALV_01630] or gdhA [MMALV_06300] or MMALV_RS05660 [MMALV_11530] | -
L-glutamate:NAD+ oxidoreductase (transaminating) | H(+) + NADH(2-) + 2-oxoglutarate + L-glutamine zwitterion <-> NAD(+) + 2 L-glutamate | intracellular | 1.4.1.14 | gltB [MMALV_16050] or MMALV_RS00790 [MMALV_01630] or gdhA [MMALV_06300] or MMALV_RS05660 [MMALV_11530] | -
L-Glutamate:NADP+ oxidoreductase (deaminating) | H2O + NADP(+) + L-glutamate <-> H(+) + NH4(+) + 2-oxoglutarate + NADPH | intracellular | 1.4.1.13, 1.4.1.2, 1.4.1.3, 1.4.1.4 | gdhA [MMALV_06300] or MMALV_RS00790 [MMALV_01630] or gltB [MMALV_16050] | -
L-glutamate:NAD+ oxidoreductase (deaminating) | H2O + NAD(+) + L-glutamate <-> H(+) + NADH(2-) + NH4(+) + 2-oxoglutarate | intracellular | 1.4.1.2, 1.4.1.3, 1.4.1.4 | gdhA [MMALV_06300] or MMALV_RS00790 [MMALV_01630] or gltB [MMALV_16050] | -
reduced ferredoxin:dinitrogen oxidoreductase (ATP-hydrolysing) | 8 H(+) + 8 reduced ferredoxin + 16 H2O + 16 ATP + dinitrogen <-> 2 NH4(+) + 8 oxidized ferredoxin + 16 ADP + 16 phosphate + H2 | intracellular | 1.18.6.1 | MMALV_RS06445 [MMALV_13250] | -
Reduced flavodoxin:dinitrogen oxidoreductase (ATP-hydrolysing) | H2O + ATP + 6 a reduced flavodoxin + dinitrogen <-> 2 NH4(+) + 6 an oxidized flavodoxin + ADP + phosphate | intracellular | 1.19.6.1 | MMALV_RS06445 [MMALV_13250] | -
carbonate hydro-lyase (carbon-dioxide-forming) | H(+) + bicarbonate <-> CO(2) + H2O | intracellular | 1.6.5.4, 4.2.1.1 | MMALV_RS00580 [MMALV_01210] | -

Genes: gltB, MMALV_RS00790, gdhA, MMALV_RS05660, MMALV_RS07810, MMALV_RS06445, MMALV_RS00580